Pathway: Benzoate degradation - Nocardioides sp. LMS-CY
KEGG pathway nocl00362
Organism: Nocardioides sp. LMS-CY (Prokaryotes > Bacteria > Actinomycetota > Nocardioides)
Genes are placed on KEGG's reference pathway by orthology. The organism may not use every step.
Only part of this genome's gene assignments is listed here.
Class: Metabolism > Xenobiotics biodegradation and metabolism

[Catechol ortho-cleavage, catechol => 3-oxoadipate (module M00568, partly present)]
1. Catechol => cis,cis-Muconate. Catechol + Oxygen <=> cis,cis-Muconate (R00817, EC 1.13.11.1). Catalysed by catechol 1,2-dioxygenase: catA (KM427_18680).
2. cis,cis-Muconate <=> (S)-5-Oxo-2,5-dihydrofuran-2-acetate. Reaction R06989.
3. (S)-5-Oxo-2,5-dihydrofuran-2-acetate <=> 2-Oxo-2,3-dihydrofuran-5-acetate (R06990, EC 5.3.3.4). Catalysed by muconolactone D-isomerase: catC (KM427_18675).
4. 2-Oxo-2,3-dihydrofuran-5-acetate => 3-Oxoadipate. 2-Oxo-2,3-dihydrofuran-5-acetate + H2O <=> 3-Oxoadipate (R02991, EC 3.1.1.24). Catalysed by 3-oxoadipate enol-lactonase / 4-carboxymuconolactone decarboxylase: pcaC (KM427_00795), pcaC (KM427_02175).

[Further reactions]
* 4-Hydroxy-2-oxopentanoate => Acetaldehyde + Pyruvate. Acetaldehyde + Pyruvate <=> 4-Hydroxy-2-oxopentanoate (R00750, EC 4.1.3.39). Catalysed by 4-hydroxy 2-oxovalerate aldolase: dmpG (KM427_02055), dmpG (KM427_12500).
* 3,4-Dihydroxybenzoate => 3-Carboxy-cis,cis-muconate. 3,4-Dihydroxybenzoate + Oxygen <=> 3-Carboxy-cis,cis-muconate (R01631, EC 1.13.11.3). Catalysed by protocatechuate 3,4-dioxygenase, alpha subunit: pcaG (KM427_02165); protocatechuate 3,4-dioxygenase, beta subunit: pcaH (KM427_02160).
* 2-Carboxy-2,5-dihydro-5-oxofuran-2-acetate <=> 2-Oxo-2,3-dihydrofuran-5-acetate. 2-Carboxy-2,5-dihydro-5-oxofuran-2-acetate <=> 2-Oxo-2,3-dihydrofuran-5-acetate + CO2 (R03470, EC 4.1.1.44). Catalysed by 3-oxoadipate enol-lactonase / 4-carboxymuconolactone decarboxylase: pcaC.
* 3-Hydroxypimeloyl-CoA => 3-Oxopimeloyl-CoA. 3-Hydroxypimeloyl-CoA + NAD+ <=> 3-Oxopimeloyl-CoA + NADH + H+ (R05305, EC 1.1.1.35). Catalysed by 3-hydroxyacyl-CoA dehydrogenase / enoyl-CoA hydratase / 3-hydroxybutyryl-CoA epimerase: KM427_24580.
* Crotonoyl-CoA => (S)-3-Hydroxybutanoyl-CoA. (S)-3-Hydroxybutanoyl-CoA <=> Crotonoyl-CoA + H2O (R03026, EC 4.2.1.17). Catalysed by enoyl-CoA hydratase: KM427_17860, KM427_19025, KM427_20975; 3-hydroxyacyl-CoA dehydrogenase / enoyl-CoA hydratase / 3-hydroxybutyryl-CoA epimerase: KM427_24580.
* (S)-3-Hydroxybutanoyl-CoA => Acetoacetyl-CoA. (S)-3-Hydroxybutanoyl-CoA + NADP+ <=> Acetoacetyl-CoA + NADPH + H+ (R01976, EC 1.1.1.157). Catalysed by 3-hydroxybutyryl-CoA dehydrogenase: KM427_23800.
* Acetoacetyl-CoA => Acetyl-CoA. 2 Acetyl-CoA <=> CoA + Acetoacetyl-CoA (R00238, EC 2.3.1.9). Catalysed by acetyl-CoA C-acetyltransferase: KM427_09235.
